A KEGG organism pathway
Organism: Cellulomonas sp. C5510 (Prokaryotes > Bacteria > Actinomycetota > Cellulomonas)
Genes are placed on KEGG's reference pathway by orthology. The organism may not use every step.

Reaction sequence 1 (genes listed for only part of it):
(1) CO2 + D-Ribulose 1,5-bisphosphate => 3-Phospho-D-glycerate. Reaction R00024. No gene is listed for this step.
(2) 3-Phospho-D-glycerate => 3-Phospho-D-glyceroyl phosphate. ATP + 3-Phospho-D-glycerate <=> ADP + 3-Phospho-D-glyceroyl phosphate (R01512, EC 2.7.2.3). Catalysed by phosphoglycerate kinase: K5O09_09290.
(3) 3-Phospho-D-glyceroyl phosphate => D-Glyceraldehyde 3-phosphate. D-Glyceraldehyde 3-phosphate + Orthophosphate + NAD+ <=> 3-Phospho-D-glyceroyl phosphate + NADH + H+ (R01061, EC 1.2.1.12). Catalysed by glyceraldehyde 3-phosphate dehydrogenase (phosphorylating): gap (K5O09_09285), gap (K5O09_16740).
(4) D-Glyceraldehyde 3-phosphate <=> Glycerone phosphate (R01015, EC 5.3.1.1). Catalysed by triosephosphate isomerase (TIM): K5O09_04545, tpiA (K5O09_09295).
(5) D-Glyceraldehyde 3-phosphate + Glycerone phosphate => D-Fructose 1,6-bisphosphate. D-Fructose 1,6-bisphosphate <=> Glycerone phosphate + D-Glyceraldehyde 3-phosphate (R01068, EC 4.1.2.13). Catalysed by fructose-bisphosphate aldolase, class II: fbaA (K5O09_16130), K5O09_18120.
(6) D-Fructose 1,6-bisphosphate => D-Fructose 6-phosphate. Reaction R00762. No gene is listed for this step.
(7) D-Fructose 6-phosphate + D-Glyceraldehyde 3-phosphate <=> D-Erythrose 4-phosphate + D-Xylulose 5-phosphate (R01067, EC 2.2.1.1). Catalysed by transketolase: tkt (K5O09_15090).
(8) D-Erythrose 4-phosphate + Glycerone phosphate => Sedoheptulose 1,7-bisphosphate. Sedoheptulose 1,7-bisphosphate <=> Glycerone phosphate + D-Erythrose 4-phosphate (R01829, EC 4.1.2.13). Catalysed by fructose-bisphosphate aldolase, class II: fbaA, K5O09_18120.
(9) From the product of step 7: D-Erythrose 4-phosphate + D-Fructose 6-phosphate => Sedoheptulose 7-phosphate + D-Glyceraldehyde 3-phosphate. Sedoheptulose 7-phosphate + D-Glyceraldehyde 3-phosphate <=> D-Erythrose 4-phosphate + D-Fructose 6-phosphate (R08575, EC 2.2.1.2). Catalysed by transaldolase: tal (K5O09_09325).
(10) From the product of step 8: Sedoheptulose 1,7-bisphosphate => Sedoheptulose 7-phosphate. Reaction R01845. No gene is listed for this step.
(11) Sedoheptulose 7-phosphate + D-Glyceraldehyde 3-phosphate <=> D-Ribose 5-phosphate + D-Xylulose 5-phosphate (R01641, EC 2.2.1.1). Catalysed by transketolase: tkt.
(12) D-Ribose 5-phosphate <=> D-Ribulose 5-phosphate (R01056, EC 5.3.1.6). Catalysed by ribose 5-phosphate isomerase B: K5O09_06410.
(13) From the product of step 11: D-Xylulose 5-phosphate => D-Ribulose 5-phosphate. D-Ribulose 5-phosphate <=> D-Xylulose 5-phosphate (R01529, EC 5.1.3.1). Catalysed by ribulose-phosphate 3-epimerase: rpe (K5O09_09990).
(14) D-Ribulose 5-phosphate => D-Ribulose 1,5-bisphosphate. Reaction R01523. No gene is listed for this step.

Reaction sequence 2 (genes listed for only part of it):
(1) Phosphoenolpyruvate => Oxaloacetate. Orthophosphate + Oxaloacetate <=> H2O + Phosphoenolpyruvate + CO2 (R00345, EC 4.1.1.31). Catalysed by phosphoenolpyruvate carboxylase: K5O09_15085.
(2) Oxaloacetate => (S)-Malate. Reaction R00343. No gene is listed for this step.
(3) (S)-Malate <=> Pyruvate + CO2. Reaction R00216. No gene is listed for this step.
(4) Pyruvate => Phosphoenolpyruvate. ATP + Pyruvate + Orthophosphate <=> AMP + Phosphoenolpyruvate + Diphosphate (R00206, EC 2.7.9.1). Catalysed by pyruvate, orthophosphate dikinase: ppdK (K5O09_12315).

The pathway described above: Carbon fixation in photosynthetic organisms - Cellulomonas sp. C5510
KEGG pathway celc00710
Class: Metabolism > Energy metabolism
